CMP phosphorylation in an organism or community that the file does not name
Subsystem of GCA_025147325.1 (dienerlab/2026_strain_course), a genome-scale metabolic model of an organism or community that the file does not name. It holds 3 reactions and 2 genes.

1. ATP:UMP phosphotransferase, EC 2.7.4.22, 2.7.4.14
   H+ + ATP + UMP <-> ADP + UDP  (cytosol)
   Genes: CP102262_1_165 or CP102262_1_3331

2. ATP:CMP phosphotransferase, EC 2.7.4.22, 2.7.4.14
   H+ + ATP + CMP -> ADP + CDP  (cytosol)
   Genes: CP102262_1_165 or CP102262_1_3331

3. ATP:dCMP phosphotransferase, EC 2.7.4.22, 2.7.4.14
   H+ + ATP + dCMP <-> ADP + dCDP  (cytosol)
   Genes: CP102262_1_165 or CP102262_1_3331

Genes: CP102262_1_165, CP102262_1_3331